One carbon pool by folate in Saccharomyces cerevisiae
Subsystem of Lahtvee2016 - Automatically generated model for S. cerevisiae - osmo600_1 (BioModels MODEL1511100015), a genome-scale metabolic model of Saccharomyces cerevisiae. It holds 4 reactions.

1. Methylenetetrahydrofolate dehydrogenase (ADE3_1_OLD), EC 1.5.1.5
   5,10-methylenetetrahydrofolate + NADP(+) <-> 5,10-methenyltetrahydrofolate + NADPH  (cytosol)

2. Methenyltetrahydrofolate cyclohydrolase (ADE3_3_OLD), EC 3.5.4.9
   5,10-methenyltetrahydrofolate + H2O <-> 10-formyltetrahydrofolate  (cytosol)

3. Formyltetrahydrofolate synthetase (ADE3_2_OLD), EC 6.3.4.3
   ATP + tetrahydrofolate + formate -> ADP + 10-formyltetrahydrofolate + phosphate  (cytosol)

4. Methylenetetrahydrofolate dehydrogenase [NAD+] (r0129), EC 1.5.1.15
   5,10-methylenetetrahydrofolate + NAD(+) -> 5,10-methenyltetrahydrofolate + NADH  (cytosol)